Synthesis and degradation of ketone bodies in Anaeromyxobacter dehalogenans (strain 2CP-1 / ATCC BAA-258)
Subsystem of Path2Models BMID000000140385, a genome-scale metabolic model of Anaeromyxobacter dehalogenans (strain 2CP-1 / ATCC BAA-258). It holds 4 reactions and 6 genes.
The model assigns no subsystems; reactions are grouped by the KEGG pathway of their KEGG reaction, so a group may be only a fragment of its pathway. Arrows are two-way because the pipeline did not curate directions.

1. (R)-3-Hydroxybutanoate:NAD+ oxidoreductase, EC 1.1.1.30
   (R)-3-hydroxybutanoate + NAD(+) <-> H(+) + NADH(2-) + acetoacetate  (intracellular)
   Genes: A2cp1_1817 or MetaCyc_GH35_1835_MONOMER

2. (S)-3-hydroxy-3-methylglutaryl-CoA acetoacetate-lyase (acetyl-CoA-forming), EC 4.1.3.4
   acetoacetate + acetyl-CoA(4-) <-> (3S)-3-hydroxy-3-methylglutaryl-CoA(5-)  (intracellular)
   Genes: A2cp1_2302

3. succinyl-CoA:acetoacetate CoA-transferase, EC 2.8.3.5
   acetoacetate + succinyl-CoA(5-) <-> acetoacetyl-CoA(4-) + succinate(2-)  (intracellular)
   Genes: A2cp1_1595 or A2cp1_1596

4. Acetyl-CoA:acetyl-CoA C-acetyltransferase, EC 2.3.1.16, 2.3.1.9
   CoA + acetoacetyl-CoA(4-) <-> 2 acetyl-CoA(4-)  (intracellular)
   Genes: A2cp1_1594

Genes: A2cp1_1594, A2cp1_2302, A2cp1_1817, MetaCyc_GH35_1835_MONOMER, A2cp1_1595, A2cp1_1596